# O-Antigen repeat unit biosynthesis - Paenibacillus sp. FSL H7-0357
KEGG pathway paeh00542
Organism: Paenibacillus sp. FSL H7-0357 (Prokaryotes > Bacteria > Bacilli > Paenibacillus)
Projected from a reference pathway through KEGG orthologs, so not all of it need apply to this organism.
Class: Metabolism > Glycan biosynthesis and metabolism

O-antigen is a repetitive glycan polymer synthesized as the most variable part in the lipopolysaccharide (LPS) biosynthesis (map00541). Structural diversity of O-antigen repeat units results from genetic diversity as summarized here for completely sequenced Escherichia coli genomes, many of which are for pathogenic strains.

Genes:
H70357_32785: UDP-phosphate N-acetylglucosaminyl 1-phosphate transferase [K02851; EC 2.7.8.33, 2.7.8.35]
